Valine, leucine and isoleucine biosynthesis in Clostridiales bacterium UBA4224
Subsystem of 1950876.0 (lanl/friendlyNets), a genome-scale metabolic model of Clostridiales bacterium UBA4224. It holds 5 reactions and 3 genes.
The model file names no subsystems; reactions are grouped by the subsystem or pathway that their identifiers have in BiGG, VMH, KEGG or MetaCyc, so a group may be only a fragment of its pathway.

reaction | equation | compartment | EC | gene rule | PMID
rxn03435_c0: (R)-2,3-Dihydroxy-3-methylpentanoate:NADP+ oxidoreductase (isomerizing) | 2,3-Dihydroxy-3-methylvalerate + NADP ⇌ (R)-3-Hydroxy-3-methyl-2-oxopentanoate + NADPH + H+ | cytosol | 1.1.1.86 | MCX7951676.1 | -
rxn03437_c0: (R)-2,3-Dihydroxy-3-methylpentanoate hydro-lyase | 2,3-Dihydroxy-3-methylvalerate → H2O + 3MOP | cytosol | 4.2.1.9 | MCX7951675.1 | -
rxn03068_c0: (R)-2,3-Dihydroxy-3-methylbutanoate:NADP+ oxidoreductase (isomerizing) | NADP + 2,3-Dihydroxy-isovalerate ⇌ 2-Oxo-3-hydroxyisovalerate + NADPH + H+ | cytosol | 1.1.1.86 | MCX7951676.1 | -
rxn08043_c0: pyruvate:2-oxobutanoate acetaldehydetransferase (decarboxylating) | Pyruvate + H+ + 2-Oxobutyrate → 2-Aceto-2-hydroxybutanoate + CO2 | cytosol | 2.2.1.6 | MCX7951674.1 | -
rxn01208_c0: 2-Oxo-4-methyl-3-carboxypentanoate decarboxylation | 2-isopropyl-3-oxosuccinate + H+ → CO2 + 4MOP | cytosol | - | - | -